1341.5 (emmamglass/ProbioticsAndWomensHealth): Glucosinolate biosynthesis
Organism: Streptococcus ratti
6 reactions and 1 gene.
The model file names no subsystems; reactions are grouped by the subsystem or pathway that their identifiers have in BiGG, VMH, KEGG or MetaCyc, so a group may be only a fragment of its pathway.
Identifiers like srat:FY406_00365 are KEGG genes, often of other species, which seem to stand in for this genome's matching genes.

- 2-(2'-Methylthio)ethylmalate <-> 3-(2'-Methylthio)ethylmalate in the cytosol. 2-(2'-methylthio)ethylmalate hydroxymutase (EC 5.4.4.-), encoded by srat:FY406_00365.
- 2-(7'-Methylthio)heptylmalate <-> 3-(7'-Methylthio)heptylmalate in the cytosol. 2-(3'-methylthio)heptylmalate hydroxymutase (EC 5.4.4.-), encoded by srat:FY406_00365.
- 2-(4'-Methylthio)butylmalate <-> 3-(4'-Methylthio)butylmalate in the cytosol. 2-(3'-methylthio)butylmalate hydroxymutase (EC 5.4.4.-), encoded by srat:FY406_00365.
- 2-(5'-Methylthio)pentylmalate <-> 3-(5'-Methylthio)pentylmalate in the cytosol. 2-(3'-methylthio)pentylmalate hydroxymutase (EC 5.4.4.-), encoded by srat:FY406_00365.
- 2-(6'-Methylthio)hexylmalate <-> 3-(6'-Methylthio)hexylmalate in the cytosol. 2-(3'-methylthio)hexylmalate hydroxymutase (EC 5.4.4.-), encoded by srat:FY406_00365.
- 2-(3'-Methylthio)propylmalate <-> 3-(3'-Methylthio)propylmalate in the cytosol. 2-(3'-methylthio)propylmalate hydroxymutase (EC 5.4.4.-), encoded by srat:FY406_00365.